Alanine, aspartate and glutamate metabolism in Castellaniella defragrans 65Phen
Subsystem of KBase model GCF_000612685.1, a genome-scale metabolic model of Castellaniella defragrans 65Phen. It holds 13 reactions and 16 genes.
The model file names no subsystems; reactions are grouped by the subsystem or pathway that their identifiers have in BiGG, VMH, KEGG or MetaCyc, so a group may be only a fragment of its pathway.

- 2 H2O + NAD + 1-Pyrroline-5-carboxylate <=> NADH + L-Glutamate + H+ in the cytosol. (S)-1-pyrroline-5-carboxylate:NAD+ oxidoreductase (EC 1.5.1.12), encoded by BN940_RS11040. KEGG R00707.
- L-Glutamine + D-fructose-6-phosphate <=> L-Glutamate + D-Glucosamine phosphate in the cytosol. L-glutamine:D-fructose-6-phosphate isomerase (deaminating) (EC 2.6.1.16), encoded by BN940_RS02340. KEGG R00768.
- H2O + NAD + L-Glutamate <=> NADH + NH3 + 2-Oxoglutarate + H+ in the cytosol. L-Glutamate:NAD+ oxidoreductase (deaminating) (EC 1.4.1.2, 1.4.1.3, 1.4.1.4), encoded by BN940_RS02965. KEGG R00243.
- 2-Oxoglutarate + GABA <=> L-Glutamate + 4-Oxobutanoate in the cytosol. 4-Aminobutanoate:2-oxoglutarate aminotransferase (EC 2.6.1.19), encoded by BN940_RS12585. KEGG R01648.
- ATP + NH3 + L-Glutamate => ADP + Phosphate + L-Glutamine + H+ in the cytosol. L-Glutamate:ammonia ligase (ADP-forming) (EC 6.3.1.2), encoded by BN940_RS10090. KEGG R00253.
- H2O + ATP + L-Aspartate + L-Glutamine => PPi + AMP + L-Glutamate + 2 H+ + L-Asparagine in the cytosol. L-aspartate:L-glutamine amido-ligase (AMP-forming) (EC 6.3.5.4), encoded by BN940_RS09105. KEGG R00578.
- H2O + NADP + L-Glutamate <=> NADPH + NH3 + 2-Oxoglutarate + H+ in the cytosol. L-Glutamate:NADP+ oxidoreductase (deaminating) (EC 1.4.1.3, 1.4.1.4), encoded by BN940_RS02965 and BN940_RS07800. KEGG R00248.
- 2-Oxoglutarate + L-Aspartate <=> L-Glutamate + Oxaloacetate in the cytosol. L-Aspartate:2-oxoglutarate aminotransferase (EC 2.6.1.1), encoded by BN940_RS12560 and BN940_RS00815 and BN940_RS07750. KEGG R00355.
- NADP + 2 L-Glutamate <=> NADPH + 2-Oxoglutarate + L-Glutamine + H+ in the cytosol. L-Glutamate:NADP+ oxidoreductase (transaminating) (EC 1.4.1.13), encoded by BN940_RS00285 and BN940_RS00290. KEGG R00114.
- H2O + L-Asparagine => NH3 + L-Aspartate in the cytosol. L-Asparagine amidohydrolase (EC 3.5.1.1, 3.5.1.38), encoded by BN940_RS02960. KEGG R00485.
- H2O + O2 + L-Aspartate => NH3 + H2O2 + Oxaloacetate in the cytosol. L-Aspartic acid:oxygen oxidoreductase (deaminating) (EC 1.4.3.16, 1.4.3.2), encoded by BN940_RS09930. KEGG R00357.
- ATP + L-Aspartate + Citrulline <=> PPi + AMP + 2 H+ + L-Argininosuccinate in the cytosol. L-Citrulline:L-aspartate ligase (AMP-forming) (EC 6.3.4.5), encoded by BN940_RS11160. KEGG R01954.
- L-Argininosuccinate <=> L-Arginine + Fumarate in the cytosol. 2-(Nomega-L-arginino)succinate arginine-lyase (fumarate-forming) (EC 4.3.2.1), encoded by BN940_RS08470. KEGG R01086.

Genes: BN940_RS09930, BN940_RS09105, BN940_RS08470, BN940_RS02340, BN940_RS11040, BN940_RS02965, BN940_RS12585, BN940_RS10090, BN940_RS07800, BN940_RS12560, BN940_RS00815, BN940_RS07750, BN940_RS11160, BN940_RS00285, BN940_RS00290, BN940_RS02960